Alanine and aspartate metabolism in Streptococcus pneumoniae GA62681
Subsystem of AGORA2 Streptococcus pneumoniae GA62681, a genome-scale metabolic model of Streptococcus pneumoniae GA62681, version 2.01. It holds 8 reactions and 9 genes.

- L-alanine + Water + Nicotinamide adenine dinucleotide => proton + Nicotinamide adenine dinucleotide - reduced + Ammonium + Pyruvate in the cytosol. L-alanine dehydrogenase (EC 1.4.1.1), encoded by 1131629.3.907.peg or 1131629.3.908.peg or 1131629.3.909.peg.
- L-alanine <=> D-alanine in the cytosol. Alanine Racemase (EC 5.1.1.1), encoded by 1131629.3.1616.peg.
- 2 D-alanine + ATP => ADP + D-Alanyl-D-alanine + proton + hydrogenphosphate in the cytosol. D-alanine--D-alanine ligase (EC 6.3.2.4), no gene assigned.
- N(omega)-(L-Arginino)succinate <=> L-arginine + Fumarate in the cytosol. Argininosuccinate Lyase (EC 4.3.2.1), encoded by 1131629.3.58_25.peg.
- L-aspartate + ATP + L-glutamine + Water => AMP + L-asparagine + L-glutamate + proton + Diphosphate in the cytosol. Asparagine Synthase (Glutamine-Hydrolysing) (EC 6.3.5.4), encoded by 1131629.3.141_11.peg.
- L-asparagine + Water => L-aspartate + Ammonium in the cytosol. L-Asparagine Amidohydrolase / Cyanoamino Acid Metabolism / Nitrogen Metabolism Ec:3.5.1.1 Ec:3.5.1.38, encoded by 1131629.3.1925_15.peg.
- L-aspartate + ATP + Ammonium => AMP + L-asparagine + proton + Diphosphate in the cytosol. asparagine synthetase (EC 6.3.1.1), encoded by 1131629.3.1896.peg.
- 2-Oxoglutarate + L-aspartate <=> L-glutamate + Oxaloacetate in the cytosol. Aspartate Transaminase (EC 2.6.1.1), encoded by 1131629.3.1470.peg.